Pathway: Nucleotide excision repair - Mycobacterium tuberculosis EAI5
KEGG pathway mtx03420
Organism: Mycobacterium tuberculosis EAI5 (Prokaryotes > Bacteria > Actinomycetota > Mycobacterium)
Projected from a reference pathway through KEGG orthologs, so not all of it need apply to this organism.
Class: Genetic Information Processing > Replication and repair

[Genes]
- M943_05365: transcription-repair coupling factor [K03723; EC 5.6.2.4]
- M943_08540: excinuclease ABC subunit A [K03701]
- M943_08515: excinuclease ABC subunit B [K03702]
- M943_07435: excinuclease ABC subunit C [K03703]
- M943_04975: ATP-dependent DNA helicase PcrA [K03657; EC 5.6.2.4]
- M943_16505: ATP-dependent DNA helicase [K03657; EC 5.6.2.4]
- M943_16525: ATP-dependent DNA helicase [K03657; EC 5.6.2.4]
- M943_08495: DNA polymerase I [K02335; EC 2.7.7.7]
- M943_15545: NAD-dependent DNA ligase LigA [K01972; EC 6.5.1.2]
- M943_04510: helicase [K10843; EC 5.6.2.4]
